Serine Biosynthesis in Leifsonia xyli subsp. xyli str. CTCB07
Subsystem of Leifsonia_xyli_subsp._xyli_str._CTCB07_SEED_model (yw595/SEED), a genome-scale metabolic model of Leifsonia xyli subsp. xyli str. CTCB07. It holds 3 reactions and 3 genes.

- NAD + 3-Phosphoglycerate <-> NADH + H+ + 3-Phosphonooxypyruvate in the cytosol. 3-Phospho-D-glycerate:NAD+ 2-oxidoreductase (EC 1.1.1.95), encoded by peg.773.
- 2-Oxoglutarate + phosphoserine <-> L-Glutamate + 3-Phosphonooxypyruvate in the cytosol. 3-Phosphoserine:2-oxoglutarate aminotransferase (EC 2.6.1.52), encoded by peg.975.
- H2O + phosphoserine -> Phosphate + L-Serine + H+ in the cytosol. L-O-Phosphoserine phosphohydrolase (EC 3.1.3.3), encoded by peg.594.

Genes: peg.773, peg.975, peg.594